GCF_001421705 (apachecolab/GEM-Generation-Pipeline): Redox Metabolism
Organism: an organism or community that the file does not name
4 reactions and 3 genes.
The model file names no subsystems; reactions are grouped by the subsystem or pathway that their identifiers have in BiGG, VMH, KEGG or MetaCyc, so a group may be only a fragment of its pathway.

reaction | equation | compartment | EC | gene rule | PMID
ALDD1: Aldehyde dehydrogenase  formaldehyde  NAD | Formaldehyde + H2O + Nicotinamide adenine dinucleotide -> Formate + 2 H+ + Nicotinamide adenine dinucleotide - reduced | cytosol | 1.2.1.46 | WP_055838538.1 | -
NMO: Nitronate Monooxygenase | Ethanolamine + Reduced FMN + O2 -> Acetaldehyde + FMN C17H19N4O9P + Nitrite + 6 H+ | cytosol | - | WP_055837533.1 | -
CMCBTFL | Carboxymycobactin T (R=8 carbon, final carbon is carboxyl group) [cytosol] + Iron (Fe3+) [extracellular space] -> Iron(III) chelated carboxymycobactin T (R=8 carbon, final carbon is carboxyl group) [cytosol] | several | - | WP_055838193.1 | -
CMCBTFU | Iron(III) chelated carboxymycobactin T (R=8 carbon, final carbon is carboxyl group) -> Carboxymycobactin T (R=8 carbon, final carbon is carboxyl group) + Iron (Fe3+) + H+ | cytosol | - | WP_055838193.1 | -